Biosynthesis of nucleotide sugars - Slackia heliotrinireducens
KEGG pathway shi01250
Organism: Slackia heliotrinireducens (Prokaryotes > Bacteria > Actinomycetota > Slackia)
The steps and any description are KEGG's general ones. This genome's genes are matched to them by orthology.
Class: Pathway map

## UDP-MurNAc biosynthesis, Fru-6P => UDP-MurNAc (module M00995, complete in this genome)
1) D-Fructose 6-phosphate => D-Glucosamine 6-phosphate. L-Glutamine + D-Fructose 6-phosphate <=> L-Glutamate + D-Glucosamine 6-phosphate (R00768, EC 2.6.1.16). Catalysed by glutamine---fructose-6-phosphate transaminase (isomerizing): Shel_26700.
2) D-Glucosamine 6-phosphate => alpha-D-Glucosamine 1-phosphate. alpha-D-Glucosamine 1-phosphate <=> D-Glucosamine 6-phosphate (R02060, EC 5.4.2.10). Catalysed by phosphoglucosamine mutase: Shel_21950.
3) alpha-D-Glucosamine 1-phosphate => N-Acetyl-alpha-D-glucosamine 1-phosphate. Acetyl-CoA + alpha-D-Glucosamine 1-phosphate <=> CoA + N-Acetyl-alpha-D-glucosamine 1-phosphate (R05332, EC 2.3.1.157). Catalysed by bifunctional UDP-N-acetylglucosamine pyrophosphorylase / glucosamine-1-phosphate N-acetyltransferase: Shel_21940.
4) N-Acetyl-alpha-D-glucosamine 1-phosphate => UDP-N-acetyl-alpha-D-glucosamine. UTP + N-Acetyl-alpha-D-glucosamine 1-phosphate <=> Diphosphate + UDP-N-acetyl-alpha-D-glucosamine (R00416, EC 2.7.7.23). Catalysed by bifunctional UDP-N-acetylglucosamine pyrophosphorylase / glucosamine-1-phosphate N-acetyltransferase: Shel_21940.
5) UDP-N-acetyl-alpha-D-glucosamine => UDP-N-acetyl-3-(1-carboxyvinyl)-D-glucosamine. Phosphoenolpyruvate + UDP-N-acetyl-alpha-D-glucosamine <=> UDP-N-acetyl-3-(1-carboxyvinyl)-D-glucosamine + Orthophosphate (R00660, EC 2.5.1.7). Catalysed by UDP-N-acetylglucosamine 1-carboxyvinyltransferase: Shel_15170.
6) UDP-N-acetyl-3-(1-carboxyvinyl)-D-glucosamine => UDP-N-acetylmuramate. UDP-N-acetylmuramate + NAD+ <=> UDP-N-acetyl-3-(1-carboxyvinyl)-D-glucosamine + NADH + H+ (R03191, EC 1.3.1.98). Catalysed by UDP-N-acetylmuramate dehydrogenase: Shel_08870, Shel_15080. Alternatively: UDP-N-acetylmuramate + NADP+ <=> UDP-N-acetyl-3-(1-carboxyvinyl)-D-glucosamine + NADPH + H+ (R03192, EC 1.3.1.98). Catalysed by UDP-N-acetylmuramate dehydrogenase: Shel_08870, Shel_15080.

## UDP-Gal biosynthesis, Gal => UDP-Gal (module M00554, complete in this genome)
1) alpha-D-Galactose => alpha-D-Galactose 1-phosphate. ATP + alpha-D-Galactose <=> ADP + alpha-D-Galactose 1-phosphate (R01092, EC 2.7.1.6). Catalysed by galactokinase: Shel_06460.
2) alpha-D-Galactose 1-phosphate => UDP-alpha-D-galactose. UDP-glucose + alpha-D-Galactose 1-phosphate <=> D-Glucose 1-phosphate + UDP-alpha-D-galactose (R00955, EC 2.7.7.12). Catalysed by UDPglucose--hexose-1-phosphate uridylyltransferase: Shel_06450.

## UDP-Galf biosynthesis, UDP-Glc => UDP-Galf (module M01004, complete in this genome)
1) UDP-glucose <=> UDP-alpha-D-galactose (R00291, EC 5.1.3.2). Catalysed by UDP-glucose 4-epimerase: Shel_27450.
2) UDP-alpha-D-galactose <=> UDP-alpha-D-galactofuranose (R00505, EC 5.4.99.9). Catalysed by UDP-galactopyranose mutase: Shel_14770.

## dTDP-L-Rha biosynthesis, Glc-1P => dTDP-L-Rha (module M00793, partly present)
1) D-Glucose 1-phosphate => dTDP-glucose. dTTP + D-Glucose 1-phosphate <=> Diphosphate + dTDP-glucose (R02328, EC 2.7.7.24). Catalysed by glucose-1-phosphate thymidylyltransferase: Shel_14400.
2) dTDP-glucose => dTDP-4-oxo-6-deoxy-D-glucose. dTDP-glucose <=> dTDP-4-oxo-6-deoxy-D-glucose + H2O (R06513, EC 4.2.1.46). Catalysed by dTDP-glucose 4,6-dehydratase: Shel_14390.
3) dTDP-4-oxo-6-deoxy-D-glucose => dTDP-4-dehydro-beta-L-rhamnose. Reaction R06514. No gene is listed for this step.
4) dTDP-4-dehydro-beta-L-rhamnose => dTDP-L-rhamnose. dTDP-L-rhamnose + NADP+ <=> dTDP-4-dehydro-beta-L-rhamnose + NADPH + H+ (R02777, EC 1.1.1.133). Catalysed by dTDP-4-dehydrorhamnose reductase: Shel_11820.

## UDP-Glc biosynthesis, Glc => UDP-Glc (module M00549, partly present)
1) alpha-D-Glucose => alpha-D-Glucose 6-phosphate. ATP + alpha-D-Glucose <=> ADP + alpha-D-Glucose 6-phosphate (R01786, EC 2.7.1.2). Catalysed by glucokinase: Shel_19960.
2) alpha-D-Glucose 6-phosphate => D-Glucose 1-phosphate. D-Glucose 1-phosphate <=> alpha-D-Glucose 6-phosphate (R00959, EC 5.4.2.2). Catalysed by phosphoglucomutase: Shel_23220.
3) D-Glucose 1-phosphate => UDP-glucose. Reaction R00289. No gene is listed for this step.

## Further reactions
  dTDP-4-oxo-6-deoxy-D-glucose => dTDP-4-amino-4,6-dideoxy-D-galactose. dTDP-4-amino-4,6-dideoxy-D-galactose + 2-Oxoglutarate <=> dTDP-4-oxo-6-deoxy-D-glucose + L-Glutamate (R04438, EC 2.6.1.59). Catalysed by dTDP-4-amino-4,6-dideoxygalactose transaminase: Shel_14360.
  D-Glucose 1-phosphate => ADP-glucose. ATP + D-Glucose 1-phosphate <=> Diphosphate + ADP-glucose (R00948, EC 2.7.7.27). Catalysed by glucose-1-phosphate adenylyltransferase: Shel_17050, Shel_17060.
  alpha-D-Glucose 6-phosphate <=> D-Fructose 6-phosphate (R13199, EC 5.3.1.9). Catalysed by glucose-6-phosphate isomerase: Shel_00480.
  UDP-L-arabinose <=> UDP-L-arabinofuranose (R09009, EC 5.4.99.9). Catalysed by UDP-galactopyranose mutase: Shel_14770.

## Modules complete in this genome
  UDP-Gal biosynthesis, Gal => UDP-Gal (M00554)
  UDP-GlcNAc biosynthesis, prokaryotes, Fru-6P => UDP-GlcNAc (M00909)
  UDP-MurNAc biosynthesis, Fru-6P => UDP-MurNAc (M00995)
  UDP-Galf biosynthesis, UDP-Glc => UDP-Galf (M01004)
